ascorbate biosynthesis I (L-galactose pathway) in an organism or community that the file does not name
Subsystem of ViNE_precursor (diCenzo-GC/ViNE_Reconstruction), a genome-scale metabolic model of an organism or community that the file does not name. It holds 35 reactions and 35 genes.

reaction | equation | compartment | EC | gene rule | PMID
GDP-mannose 3,5-epimerase | Leave_GDP-MANNOSE <=> Leave_GDP-L-GALACTOSE | C | - | Leave_MtrunA17Chr7g0274131 | -
GDP-L-galactose phosphorylase | Leave_Pi + Leave_GDP-L-GALACTOSE => Leave_PROTON + Leave_GDP + Leave_CPDQT-4 | C | - | Leave_MtrunA17Chr3g0099501 or Leave_MtrunA17Chr5g0444591 | -
RXNQT-4142 | Leave_WATER + Leave_CPDQT-4 => Leave_Pi + Leave_L-GALACTOSE | C | - | - | -
RXN-1884 | Leave_NAD + Leave_L-GALACTOSE => Leave_PROTON + Leave_CPD-330 + Leave_NADH | C | - | Leave_MtrunA17Chr4g0049341 | -
L-galactonolactone dehydrogenase | Leave_CPD-330 + 2 Leave_Cytochromes-C-Oxidized => 3 Leave_PROTON + Leave_ASCORBATE + 2 Leave_Cytochromes-C-Reduced | M | - | Leave_MtrunA17Chr1g0171721 | -
GDP-mannose 3,5-epimerase | Root_GDP-MANNOSE <=> Root_GDP-L-GALACTOSE | C | - | Root_MtrunA17Chr7g0274131 | -
GDP-L-galactose phosphorylase | Root_Pi + Root_GDP-L-GALACTOSE => Root_PROTON + Root_GDP + Root_CPDQT-4 | C | - | Root_MtrunA17Chr3g0099501 or Root_MtrunA17Chr5g0444591 | -
RXNQT-4142 | Root_WATER + Root_CPDQT-4 => Root_Pi + Root_L-GALACTOSE | C | - | - | -
RXN-1884 | Root_NAD + Root_L-GALACTOSE => Root_PROTON + Root_CPD-330 + Root_NADH | C | - | Root_MtrunA17Chr4g0049341 | -
L-galactonolactone dehydrogenase | Root_CPD-330 + 2 Root_Cytochromes-C-Oxidized => 3 Root_PROTON + Root_ASCORBATE + 2 Root_Cytochromes-C-Reduced | M | - | Root_MtrunA17Chr1g0171721 | -
GDP-mannose 3,5-epimerase | NoduleI_GDP-MANNOSE <=> NoduleI_GDP-L-GALACTOSE | C | - | NoduleI_MtrunA17Chr7g0274131 | -
GDP-L-galactose phosphorylase | NoduleI_Pi + NoduleI_GDP-L-GALACTOSE => NoduleI_PROTON + NoduleI_GDP + NoduleI_CPDQT-4 | C | - | NoduleI_MtrunA17Chr3g0099501 or NoduleI_MtrunA17Chr5g0444591 | -
RXNQT-4142 | NoduleI_WATER + NoduleI_CPDQT-4 => NoduleI_Pi + NoduleI_L-GALACTOSE | C | - | - | -
RXN-1884 | NoduleI_NAD + NoduleI_L-GALACTOSE => NoduleI_PROTON + NoduleI_NADH + NoduleI_CPD-330 | C | - | NoduleI_MtrunA17Chr4g0049341 | -
L-galactonolactone dehydrogenase | NoduleI_CPD-330 + 2 NoduleI_Cytochromes-C-Oxidized => 3 NoduleI_PROTON + NoduleI_ASCORBATE + 2 NoduleI_Cytochromes-C-Reduced | M | - | NoduleI_MtrunA17Chr1g0171721 | -
GDP-mannose 3,5-epimerase | NoduleIId_GDP-MANNOSE <=> NoduleIId_GDP-L-GALACTOSE | C | - | NoduleIId_MtrunA17Chr7g0274131 | -
GDP-L-galactose phosphorylase | NoduleIId_Pi + NoduleIId_GDP-L-GALACTOSE => NoduleIId_PROTON + NoduleIId_GDP + NoduleIId_CPDQT-4 | C | - | NoduleIId_MtrunA17Chr3g0099501 or NoduleIId_MtrunA17Chr5g0444591 | -
RXNQT-4142 | NoduleIId_WATER + NoduleIId_CPDQT-4 => NoduleIId_Pi + NoduleIId_L-GALACTOSE | C | - | - | -
RXN-1884 | NoduleIId_NAD + NoduleIId_L-GALACTOSE => NoduleIId_PROTON + NoduleIId_NADH + NoduleIId_CPD-330 | C | - | NoduleIId_MtrunA17Chr4g0049341 | -
L-galactonolactone dehydrogenase | NoduleIId_CPD-330 + 2 NoduleIId_Cytochromes-C-Oxidized => 3 NoduleIId_PROTON + NoduleIId_ASCORBATE + 2 NoduleIId_Cytochromes-C-Reduced | M | - | NoduleIId_MtrunA17Chr1g0171721 | -
GDP-mannose 3,5-epimerase | NoduleIIp_GDP-MANNOSE <=> NoduleIIp_GDP-L-GALACTOSE | C | - | NoduleIIp_MtrunA17Chr7g0274131 | -
GDP-L-galactose phosphorylase | NoduleIIp_Pi + NoduleIIp_GDP-L-GALACTOSE => NoduleIIp_PROTON + NoduleIIp_GDP + NoduleIIp_CPDQT-4 | C | - | NoduleIIp_MtrunA17Chr3g0099501 or NoduleIIp_MtrunA17Chr5g0444591 | -
RXNQT-4142 | NoduleIIp_WATER + NoduleIIp_CPDQT-4 => NoduleIIp_Pi + NoduleIIp_L-GALACTOSE | C | - | - | -
RXN-1884 | NoduleIIp_NAD + NoduleIIp_L-GALACTOSE => NoduleIIp_PROTON + NoduleIIp_NADH + NoduleIIp_CPD-330 | C | - | NoduleIIp_MtrunA17Chr4g0049341 | -
L-galactonolactone dehydrogenase | NoduleIIp_CPD-330 + 2 NoduleIIp_Cytochromes-C-Oxidized => 3 NoduleIIp_PROTON + NoduleIIp_ASCORBATE + 2 NoduleIIp_Cytochromes-C-Reduced | M | - | NoduleIIp_MtrunA17Chr1g0171721 | -
GDP-mannose 3,5-epimerase | NoduleIZ_GDP-MANNOSE <=> NoduleIZ_GDP-L-GALACTOSE | C | - | NoduleIZ_MtrunA17Chr7g0274131 | -
GDP-L-galactose phosphorylase | NoduleIZ_Pi + NoduleIZ_GDP-L-GALACTOSE => NoduleIZ_PROTON + NoduleIZ_GDP + NoduleIZ_CPDQT-4 | C | - | NoduleIZ_MtrunA17Chr3g0099501 or NoduleIZ_MtrunA17Chr5g0444591 | -
RXNQT-4142 | NoduleIZ_WATER + NoduleIZ_CPDQT-4 => NoduleIZ_Pi + NoduleIZ_L-GALACTOSE | C | - | - | -
RXN-1884 | NoduleIZ_NAD + NoduleIZ_L-GALACTOSE => NoduleIZ_PROTON + NoduleIZ_NADH + NoduleIZ_CPD-330 | C | - | NoduleIZ_MtrunA17Chr4g0049341 | -
L-galactonolactone dehydrogenase | NoduleIZ_CPD-330 + 2 NoduleIZ_Cytochromes-C-Oxidized => 3 NoduleIZ_PROTON + NoduleIZ_ASCORBATE + 2 NoduleIZ_Cytochromes-C-Reduced | M | - | NoduleIZ_MtrunA17Chr1g0171721 | -
GDP-mannose 3,5-epimerase | NoduleIII_GDP-MANNOSE <=> NoduleIII_GDP-L-GALACTOSE | C | - | NoduleIII_MtrunA17Chr7g0274131 | -
GDP-L-galactose phosphorylase | NoduleIII_Pi + NoduleIII_GDP-L-GALACTOSE => NoduleIII_PROTON + NoduleIII_GDP + NoduleIII_CPDQT-4 | C | - | NoduleIII_MtrunA17Chr3g0099501 or NoduleIII_MtrunA17Chr5g0444591 | -
RXNQT-4142 | NoduleIII_WATER + NoduleIII_CPDQT-4 => NoduleIII_Pi + NoduleIII_L-GALACTOSE | C | - | - | -
RXN-1884 | NoduleIII_NAD + NoduleIII_L-GALACTOSE => NoduleIII_PROTON + NoduleIII_NADH + NoduleIII_CPD-330 | C | - | NoduleIII_MtrunA17Chr4g0049341 | -
L-galactonolactone dehydrogenase | NoduleIII_CPD-330 + 2 NoduleIII_Cytochromes-C-Oxidized => 3 NoduleIII_PROTON + NoduleIII_ASCORBATE + 2 NoduleIII_Cytochromes-C-Reduced | M | - | NoduleIII_MtrunA17Chr1g0171721 | -

Genes: Leave_MtrunA17Chr7g0274131, Leave_MtrunA17Chr4g0049341, Leave_MtrunA17Chr3g0099501, Leave_MtrunA17Chr5g0444591, Leave_MtrunA17Chr1g0171721, Root_MtrunA17Chr7g0274131, Root_MtrunA17Chr4g0049341, Root_MtrunA17Chr3g0099501, Root_MtrunA17Chr5g0444591, Root_MtrunA17Chr1g0171721, NoduleI_MtrunA17Chr7g0274131, NoduleI_MtrunA17Chr4g0049341, NoduleI_MtrunA17Chr3g0099501, NoduleI_MtrunA17Chr5g0444591, NoduleI_MtrunA17Chr1g0171721, NoduleIId_MtrunA17Chr7g0274131, NoduleIId_MtrunA17Chr4g0049341, NoduleIId_MtrunA17Chr3g0099501, NoduleIId_MtrunA17Chr5g0444591, NoduleIId_MtrunA17Chr1g0171721, NoduleIIp_MtrunA17Chr7g0274131, NoduleIIp_MtrunA17Chr4g0049341, NoduleIIp_MtrunA17Chr3g0099501, NoduleIIp_MtrunA17Chr5g0444591, NoduleIIp_MtrunA17Chr1g0171721, NoduleIZ_MtrunA17Chr7g0274131, NoduleIZ_MtrunA17Chr4g0049341, NoduleIZ_MtrunA17Chr3g0099501, NoduleIZ_MtrunA17Chr5g0444591, NoduleIZ_MtrunA17Chr1g0171721, NoduleIII_MtrunA17Chr7g0274131, NoduleIII_MtrunA17Chr4g0049341, NoduleIII_MtrunA17Chr3g0099501, NoduleIII_MtrunA17Chr5g0444591, NoduleIII_MtrunA17Chr1g0171721